One subsystem of 59505.5 (emmamglass/ProbioticsAndWomensHealth), a genome-scale metabolic model of Actinotignum schaalii: 10 reactions and 9 genes.
The model file names no subsystems; reactions are grouped by the subsystem or pathway that their identifiers have in BiGG, VMH, KEGG or MetaCyc, so a group may be only a fragment of its pathway.
The model names genes by KEGG entries, such as asg:FB03_06080. These are probably homologs, not this organism's own genes.

1. N-Acetyl-D-glucosamine 6-phosphate 2-epimerase, EC 5.1.3.9
   N-Acetyl-D-glucosamine 6-phosphate <=> N-Acetylmannosamine 6-phosphate  (cytosol)
   Genes: asg:FB03_06080

2. N-Acetyl-D-glucosamine-6-phosphate amidohydrolase, EC 3.5.1.25
   H2O + N-Acetyl-D-glucosamine 6-phosphate <=> Acetate + D-Glucosamine phosphate  (cytosol)
   Genes: asg:FB03_08485 or asg:FB03_06070

3. D-Glucosamine-6-Phosphate Aminohydrolase (Ketol Isomerizing), EC 3.5.99.6
   D-Glucosamine phosphate + H2O <=> NH3 + 6-O-phosphonato-beta-D-fructofuranose  (cytosol)
   Genes: asg:FB03_06075

4. Phosphoglucosamine Mutase, EC 5.4.2.10
   D-Glucosamine phosphate <=> D-Glucosamine1-phosphate  (cytosol)
   Genes: asg:FB03_03765

5. Glucosamine-1-Phosphate N-Acetyltransferase, EC 2.3.1.157
   Acetyl-CoA + D-Glucosamine1-phosphate => CoA + H+ + N-Acetyl-D-glucosamine1-phosphate  (cytosol)
   Genes: asg:FB03_04600

6. Udp-N-Acetylglucosamine Diphosphorylase, EC 2.7.7.23
   UTP + N-Acetyl-D-glucosamine1-phosphate <=> UDP-N-acetylglucosamine + PPi  (cytosol)
   Genes: asg:FB03_04600

7. Phosphoenolpyruvate:Udp-N-Acetyl-D-Glucosamine 1-Carboxyvinyl-Transferase, EC 2.5.1.7
   UDP-N-acetylglucosamine + Phosphoenolpyruvate => UDP-N-acetylglucosamine enolpyruvate + Phosphate  (cytosol)
   Genes: asg:FB03_02910

8. UDP-N-acetylmuramate:NADP+ oxidoreductase, EC 1.1.1.158, 1.3.1.98
   NADP + UDP-MurNAc <=> NADPH + H+ + UDP-N-acetylglucosamine enolpyruvate  (cytosol)
   Genes: asg:FB03_04055

9. UDP-N-acetylmuramate:NADP+ oxidoreductase, EC 1.1.1.158, 1.3.1.98
   UDP-MurNAc + NAD <=> NADH + H+ + UDP-N-acetylglucosamine enolpyruvate  (cytosol)
   Genes: asg:FB03_04055

10. chitobiose N-acetylglucosaminohydrolase, EC 3.2.1.52
   Chitobiose + H2O <=> 2 N-Acetyl-beta-D-glucosamine  (cytosol)
   Genes: gdj:Gdia_1396

Subsystem: Amino sugar and nucleotide sugar metabolism